# Cardiolipin Biosynthesis CL(i-15:0/19:0/i-21:0/25:0) (PW334051)

Organism: Mus musculus
Category: Metabolic
Propagated by homology from PW247600

## Description
Cardiolipin (CL) is an important component of the inner mitochondrial membrane where it constitutes about 20% of the total lipid composition. It is essential for the optimal function of numerous enzymes that are involved in mitochondrial energy metabolism (Wikipedia). Cardiolipin biosynthesis occurs mainly in the mitochondria, but there also exists an alternative synthesis route for CDP-diacylglycerol that takes place in the endoplasmic reticulum. This second route may supplement this pathway. All membrane-localized enzymes are coloured dark green in the image. First, dihydroxyacetone phosphate (or glycerone phosphate) from glycolysis is used by the cytosolic enzyme glycerol-3-phosphate dehydrogenase [NAD(+)] to synthesize sn-glycerol 3-phosphate. Second, the mitochondrial outer membrane enzyme glycerol-3-phosphate acyltransferase esterifies an acyl-group to the sn-1 position of sn-glycerol 3-phosphate to form 1-acyl-sn-glycerol 3-phosphate (lysophosphatidic acid or LPA). Third, the enzyme 1-acyl-sn-glycerol-3-phosphate acyltransferase converts LPA into phosphatidic acid (PA or 1,2-diacyl-sn-glycerol 3-phosphate) by esterifying an acyl-group to the sn-2 position of the glycerol backbone. PA is then transferred to the inner mitochondrial membrane to continue cardiolipin synthesis. Fourth, magnesium-dependent phosphatidate cytidylyltransferase catalyzes the conversion of PA into CDP-diacylglycerol. Fifth, CDP-diacylglycerol--glycerol-3-phosphate 3-phosphatidyltransferase synthesizes phosphatidylglycerophosphate (PGP). Sixth, phosphatidylglycerophosphatase and protein-tyrosine phosphatase dephosphorylates PGP to form phosphatidylglycerol (PG). Last, cardiolipin synthase catalyzes the synthesis of cardiolipin by transferring a phosphatidyl group from a second CDP-diacylglycerol to PG. It requires a divalent metal cation cofactor.

## Reactions among these elements
1. Dihydroxyacetone phosphate + NADH => Glycerol 3-phosphate + NAD; catalysed by Glycerol-3-phosphate dehydrogenase [NAD(+)], cytoplasmic (Gpd1)
2. Isopentadecanoyl-CoA + Glycerol 3-phosphate => Coenzyme A + LysoPA(i-15:0/0:0); catalysed by Glycerol-3-phosphate acyltransferase

## Proteins
Glycerol-3-phosphate dehydrogenase [NAD(+)], cytoplasmic (Gpd1, P13707); Glycerol-3-phosphate dehydrogenase [NAD(+)], cytoplasmic (Gpd1, Q5DTS5); 1-Acyl-sn-glycerol-3-phosphate acyltransferase epsilon (Agpat5, Q9D1E8); 1-acyl-sn-glycerol-3-phosphate acyltransferase epsilon (Agpat5, Q8CGN6); Phosphatidate cytidylyltransferase 2 (Cds2, Q99L43); Phosphatidate cytidylyltransferase 2 (Cds2, Q6NSU1); CDP-diacylglycerol--glycerol-3-phosphate 3-phosphatidyltransferase, mitochondrial (Pgs1, Q8BHF7); CDP-diacylglycerol--glycerol-3-phosphate 3-phosphatidyltransferase, mitochondrial (Pgs1, Q8R4R7); Phosphatidylglycerophosphatase and protein-tyrosine phosphatase 1 (Ptpmt1, Q66GT5); Phosphatidylglycerophosphatase and protein-tyrosine phosphatase 1 (Ptpmt1, Q9D622); Glycerol-3-phosphate acyltransferase; Cardiolipin synthase

## Genes in the diagram
Gpam, Crls1

## Metabolites
Coenzyme A; Cytidine monophosphate; Cytidine triphosphate; Dihydroxyacetone phosphate; Glycerol 3-phosphate; Hydrogen Ion; Isopentadecanoyl-CoA; LysoPA(i-15:0/0:0); NAD; NADH; Nonadecanoyl-CoA; PG(16:0/16:0); Phosphate; Pyrophosphate; Water